Generated by homology with MetaCyc database (JunGeng/Microbiota-D3): methylerythritol phosphate pathway II
Organism: an organism or community that the file does not name
7 reactions and 9 genes.

1. isopentenyl-diphosphate:NAD(P)+ oxidoreductase (ISPH2-RXN), EC 1.17.7.4
   (E)-4-hydroxy-3-methylbut-2-en-1-yl diphosphate + 2 H+ + 2 Reduced-ferredoxins => isopentenyl diphosphate + 2 Oxidized-ferredoxins + H2O  (system)
   Genes: WP_012742479.1

2. dimethylallyl-diphosphate:NAD(P)+ oxidoreductase (RXN0-884), EC 1.17.7.4
   (E)-4-hydroxy-3-methylbut-2-en-1-yl diphosphate + 2 H+ + 2 Reduced-ferredoxins => dimethylallyl diphosphate + 2 Oxidized-ferredoxins + H2O  (system)
   Genes: WP_012742479.1

3. 1-deoxy-D-xylulose-5-phosphate synthase;1-deoxy-D-xylulose 5-phosphate synthase;1-deoxyxylulose-5-phosphate synthase (DXS-RXN), EC 2.2.1.7
   D-glyceraldehyde 3-phosphate + H+ + pyruvate => CO2 + 1-deoxy-D-xylulose 5-phosphate  (system)
   Genes: WP_012741256.1 or WP_012742568.1 or WP_012743044.1 or WP_012743283.1

4. 1-deoxy-D-xylulose 5-phosphate reductoisomerase;1-deoxy-D-ribulose 5-phosphate reductoisomerase (DXPREDISOM-RXN), EC 1.1.1.267
   2-C-methyl-D-erythritol 4-phosphate + NADP+ <=> 1-deoxy-D-xylulose 5-phosphate + NADPH + H+  (system)
   Genes: WP_012742609.1

5. 2-C-methyl-D-erythritol 4-phosphate cytidylyltransferase;4-diphosphocytidyl-2C-methyl-D-erythritol synthase (2.7.7.60-RXN), EC 2.7.7.60
   2-C-methyl-D-erythritol 4-phosphate + CTP + H+ => 4-(cytidine 5'-diphospho)-2-C-methyl-D-erythritol + diphosphate  (system)
   Genes: WP_012741728.1

6. 4-(cytidine 5'-diphospho)-2-C-methyl-D-erythritol kinase;4-diphosphocytidyl-2-C-methyl-D-erythritol kinase (2.7.1.148-RXN), EC 2.7.1.148
   4-(cytidine 5'-diphospho)-2-C-methyl-D-erythritol + ATP => 2-phospho-4-(cytidine 5'-diphospho)-2-C-methyl-D-erythritol + ADP + H+  (system)
   Genes: WP_012741862.1

7. 2-C-methyl-D-erythritol 2,4-cyclodiphosphate synthase;2C-methyl-D-erythritol 2,4-cyclodiphosphate synthase (RXN0-302), EC 4.6.1.12
   2-phospho-4-(cytidine 5'-diphospho)-2-C-methyl-D-erythritol => 2-C-methyl-D-erythritol-2,4-cyclodiphosphate + CMP  (system)
   Genes: WP_012742299.1